Phosphatidylcholine Biosynthesis PC(22:6(4Z,7Z,10Z,13Z,16Z,19Z)/18:1(11Z)) (SMP0014975, PW015846)

Organism: Homo sapiens
Category: Metabolite Pathway / Metabolic

Summary:
Phosphatidylcholines (PC) are a class of phospholipids that incorporate a phosphocholine headgroup into a diacylglycerol backbone. They are the most abundant phospholipid in eukaryotic cell membranes and has both structural and signalling roles. In eukaryotes, there exist two phosphatidylcholine biosynthesis pathways: the Kennedy pathway and the methylation pathway. The Kennedy pathway begins with the direct phosphorylation of free choline into phosphocholine followed by conversion into CDP-choline and subsequently phosphatidylcholine. It is the major synthesis route in animals. The methylation pathway involves the 3 successive methylations of phosphatidylethanolamine to form phosphatidylcholine. The first reaction of the Kennedy pathway involves the cytosol-localized enzyme choline/ethanolamine kinase catalyzing the conversion of choline into phosphocholine. Second, choline-phosphate cytidylyltransferase, localized to the endoplasmic reticulum membrane, catalyzes the conversion of phosphocholine to CDP-choline. Last, choline/ethanolaminephosphotransferase catalyzes phosphatidylcholine biosynthesis from CDP-choline. It requires either magnesium or manganese ions as cofactors. A parallel Kennedy pathway forms phosphatidylethanolamine from ethanolamine - the only difference being a different enzyme, ethanolamine-phosphate cytidylyltransferase, catalyzing the second step. Phosphatidylethanolamine is also synthesized from phosphatidylserine in the mitochondrial membrane by phosphatidylserine decarboxylase. Phosphatidylethanolamine funnels into the methylation pathway in which phosphatidylethanolamine N-methyltransferase (PEMT) then catalyzes three sequential N-methylation steps to convert phosphatidylethanolamine to phosphatidylcholine. PEMT uses S-adenosyl-L-methionine as a methyl donor.

Reactions and transport:
1. PS(22:6(4Z,7Z,10Z,13Z,16Z,19Z)/18:1(11Z)) => PE(22:6(4Z,7Z,10Z,13Z,16Z,19Z)/18:1(11Z)) + Carbon dioxide; catalysed by Phosphatidylserine decarboxylase proenzyme (PISD)
2. PE(22:6(4Z,7Z,10Z,13Z,16Z,19Z)/18:1(11Z)) + S-Adenosylmethionine => S-Adenosylhomocysteine + PE-NMe(22:6(4Z,7Z,10Z,13Z,16Z,19Z)/18:1(11Z)); catalysed by Phosphatidylethanolamine N-methyltransferase (PEMT)
3. PE-NMe(22:6(4Z,7Z,10Z,13Z,16Z,19Z)/18:1(11Z)) + S-Adenosylmethionine => PE-NMe2(22:6(4Z,7Z,10Z,13Z,16Z,19Z)/18:1(11Z)) + S-Adenosylhomocysteine; catalysed by Phosphatidylethanolamine N-methyltransferase (PEMT); EC 2.1.1.71
4. PE-NMe2(22:6(4Z,7Z,10Z,13Z,16Z,19Z)/18:1(11Z)) + S-Adenosylmethionine => S-Adenosylhomocysteine + PC(22:6(4Z,7Z,10Z,13Z,16Z,19Z)/18:1(11Z)); catalysed by Phosphatidylethanolamine N-methyltransferase (PEMT); EC 2.1.1.71
5. Ethanolamine + Adenosine triphosphate => Adenosine diphosphate + Hydrogen Ion + O-Phosphoethanolamine; catalysed by Choline kinase alpha (CHKA); EC 2.7.1.82
6. Cytidine triphosphate + O-Phosphoethanolamine => CDP-Ethanolamine + Pyrophosphate; catalysed by Ethanolamine-phosphate cytidylyltransferase (PCYT2); EC 2.7.7.14
7. CDP-Ethanolamine + DG(22:6(4Z,7Z,10Z,13Z,16Z,19Z)/18:1(11Z)/0:0) => Cytidine monophosphate + PE(22:6(4Z,7Z,10Z,13Z,16Z,19Z)/18:1(11Z)); catalysed by Choline/ethanolaminephosphotransferase 1 (CEPT1)
8. Choline + Adenosine triphosphate => Adenosine diphosphate + Phosphorylcholine; catalysed by Choline kinase alpha (CHKA)
9. Cytidine triphosphate + Phosphorylcholine => CDP-Choline + Pyrophosphate; catalysed by Choline-phosphate cytidylyltransferase A (PCYT1A); EC 2.7.7.15
10. DG(22:6(4Z,7Z,10Z,13Z,16Z,19Z)/18:1(11Z)/0:0) + CDP-Choline => Cytidine monophosphate + PC(22:6(4Z,7Z,10Z,13Z,16Z,19Z)/18:1(11Z)) + Hydrogen Ion; catalysed by Choline/ethanolaminephosphotransferase 1 (CEPT1)

Proteins:
Phosphatidylethanolamine N-methyltransferase (PEMT, Q9UBM1); Phosphatidylserine decarboxylase proenzyme (PISD, Q9UG56); Ethanolamine-phosphate cytidylyltransferase (PCYT2, Q99447); Choline/ethanolaminephosphotransferase 1 (CEPT1, Q9Y6K0); Choline kinase alpha (CHKA, P35790); Choline-phosphate cytidylyltransferase A (PCYT1A, P49585)

Metabolites:
Adenosine diphosphate; Adenosine triphosphate; CDP-Choline; CDP-Ethanolamine; Carbon dioxide; Choline; Cytidine monophosphate; Cytidine triphosphate; DG(22:6(4Z,7Z,10Z,13Z,16Z,19Z)/18:1(11Z)/0:0); Ethanolamine; Hydrogen Ion; O-Phosphoethanolamine; PC(22:6(4Z,7Z,10Z,13Z,16Z,19Z)/18:1(11Z)); PE(22:6(4Z,7Z,10Z,13Z,16Z,19Z)/18:1(11Z)); PE-NMe(22:6(4Z,7Z,10Z,13Z,16Z,19Z)/18:1(11Z)); PE-NMe2(22:6(4Z,7Z,10Z,13Z,16Z,19Z)/18:1(11Z)); PS(22:6(4Z,7Z,10Z,13Z,16Z,19Z)/18:1(11Z)); Phosphorylcholine; Pyrophosphate; S-Adenosylhomocysteine; S-Adenosylmethionine

References:
PMID 19915674, PMID 22791820, PMID 10893425, PMID 24387990, PMID 24387991, PMID 7918629, PMID 9083101, PMID 14702039